AGORA 1.03 Fusobacterium nucleatum subsp. animalis 3_1_33: Lysine metabolism
Organism: Fusobacterium nucleatum subsp. animalis 3_1_33
16 reactions and 5 genes.

1. 3-aminobutyryl-CoA ammonia-lyase
   L-3-Aminobutyryl-CoA + H+ -> crotonoyl-CoA(4-) + Ammonium  (cytosol)

2. 6-Amino-2-oxohexanoate cyclation
   6-amino-2-oxohexanoic acid <-> 1-piperideine-2-carboxylate + H2O  (cytosol)

3. N-acetyl-L,L-diaminopimelate deacetylase, EC 3.5.1.47
   H2O + N6-Acetyl-LL-2,6-diaminoheptanedioate <-> LL-2,6-Diaminoheptanedioate + acetate  (cytosol)
   Genes: 469603.3.peg.713

4. dihydrodipicolinate synthase
   L-Aspartate 4-semialdehyde + pyruvate -> 2,3-Dihydrodipicolinate + 2 H2O + H+  (cytosol)

5. dihydrodipicolinate reductase (NADPH), EC 1.3.1.26
   2,3-Dihydrodipicolinate + H+ + NADPH -> NADP+ + 2,3,4,5-Tetrahydrodipicolinate  (cytosol)

6. 2,3,4,5-Tetrahydrodipicolinate conversion to L-2-Amino-6-oxopimelate (spontaneous)
   H2O + H+ + 2,3,4,5-Tetrahydrodipicolinate -> L-2-Amino-6-oxopimelate  (cytosol)

7. L-2-Amino-6-oxopimelate conversion to 2,3,4,5-Tetrahydrodipicolinate (spontaneous)
   L-2-Amino-6-oxopimelate -> H2O + H+ + 2,3,4,5-Tetrahydrodipicolinate  (cytosol)

8. Lysine 2,3-aminomutase (EC 5.4.3.2)
   L-lysinium(1+) <-> (3S)-3,6-Diaminohexanoate  (cytosol)
   Genes: 469603.3.peg.1216

9. (3S)-3,6-Diaminohexanoate 5,6-aminomutase
   (3S)-3,6-Diaminohexanoate <-> (3S,5S)-3,5-Diaminocaproate  (cytosol)
   Genes: 469603.3.peg.1212 and 469603.3.peg.1213

10. L-3,5-diaminohexanoate dehydrogenase
   (3S,5S)-3,5-Diaminocaproate + H2O + NAD+ <-> 3-keto-5-aminohexanoate + 2 H+ + NADH + Ammonium  (cytosol)

11. lysine decarboxylase, EC 4.1.1.18
   H+ + L-lysinium(1+) -> 1,5-Diaminopentane + CO2  (cytosol)
   Genes: 469603.3.peg.861

12. Cadaverine aminotranferase
   1,5-Diaminopentane + 2-Oxoglutarate -> L-glutamate(1-) + H2O + H+ + Piperideine  (cytosol)

13. 5-aminopentanoate:2-oxoglutarate aminotransferase, EC 2.6.1.48
   5-Aminopentanoate + 2-Oxoglutarate <-> L-glutamate(1-) + 5-Oxopentanoate  (cytosol)

14. glutarate-semialdehyde:NAD+ oxidoreductase, EC 1.2.1.20
   H2O + NAD+ + 5-Oxopentanoate <-> Glutarate + 2 H+ + NADH  (cytosol)

15. glutaryl-CoA synthetase, EC 6.2.1.6
   ATP + CoA + Glutarate -> ADP + glutaryl-CoA(5-) + phosphate  (cytosol)

16. Piperideine dehydrogenase, EC 1.5.1
   2 H2O + NAD+ + Piperideine -> 5-Aminopentanoate + H+ + NADH  (cytosol)

Genes: 469603.3.peg.1212, 469603.3.peg.1213, 469603.3.peg.713, 469603.3.peg.1216, 469603.3.peg.861